AGORA2 Brevibacillus brevis NBRC 100599: Tryptophan metabolism
Organism: Brevibacillus brevis NBRC 100599
16 reactions and 24 genes.

reaction | equation | compartment | EC | gene rule | PMID
Acetyl Coenzyme A C-Acetyltransferase | 2 Acetyl-CoA <=> Acetoacetyl-CoA + CoA | cytosol | 2.3.1.9 | g.1051.peg.4373 or (g.1051.peg.4146 or g.1051.peg.4009 or g.1051.peg.4107 or g.1051.peg.666 or g.1051.peg.1920 or g.1051.peg.4610) or (g.1051.peg.4009 or g.1051.peg.4146 or g.1051.peg.1920 or g.1051.peg.666 or g.1051.peg.4610 or g.1051.peg.4107) | -
anthranilate synthase | chorismate + L-glutamine => anthranilate + L-glutamate + H+ + Pyruvate | cytosol | 4.1.3.27 | 358681.3.176_2.peg or 358681.3.2457_1.peg | -
anthranilate phosphoribosyltransferase | anthranilate + 5-Phospho-alpha-D-ribose 1-diphosphate => Diphosphate + N-(5-Phospho-D-ribosyl)anthranilate | cytosol | 2.4.2.18 | 358681.3.2458_5.peg | -
phosphoribosylanthranilate isomerase | N-(5-Phospho-D-ribosyl)anthranilate <=> 1-(2-Carboxyphenylamino)-1-deoxy-D-ribulose 5-phosphate | cytosol | 5.3.1.24 | 358681.3.2460_6.peg | -
indole-3-glycerol-phosphate synthase | 1-(2-Carboxyphenylamino)-1-deoxy-D-ribulose 5-phosphate + H+ => C-(3-Indolyl)-glycerol 3-phosphate + CO2 + H2O | cytosol | 4.1.1.48 | 358681.3.2459_9.peg | -
tryptophan synthase (indoleglycerol phosphate) | C-(3-Indolyl)-glycerol 3-phosphate + L-serine => Glyceraldehyde 3-phosphate + H2O + L-tryptophan | cytosol | 4.2.1.20 | 358681.3.2461_11.peg or 358681.3.2462_10.peg | -
Tryptophan 2-monooxygenase | O2 + L-tryptophan => CO2 + H2O + Indole-3-acetamide | cytosol | 1.13.12.3 | g.1051.peg.3741 | -
L-Tryptophan:Oxygen 2, 3-Oxidoreductase (Decyclizing) | O2 + L-tryptophan => N-formyl-L-kynurenine | cytosol | 1.13.11.11, 1.13.11.52 | g.1051.peg.1605 or g.1051.peg.1605 | -
N-Formyl-L-Kynurenine Amidohydrolase | N-formyl-L-kynurenine + H2O => L-kynurenine + Formate + H+ | cytosol | 3.5.1.9 | g.1051.peg.3137 | -
tryptophan transaminase | 2-Oxoglutarate + L-tryptophan <=> L-glutamate + Indolepyruvate | cytosol | 2.6.1.27 | 358681.3.peg.2463 | -
tryptophan synthase (indoleglycerol phosphate) | C-(3-Indolyl)-glycerol 3-phosphate => Glyceraldehyde 3-phosphate + Indole | cytosol | 4.1.2.8, 4.2.1.20 | 358681.3.peg.2461 or 358681.3.peg.2462 | -
tryptophan synthase (indole) | Indole + L-serine => H2O + L-tryptophan | cytosol | 4.2.1.122, 4.2.1.20 | 358681.3.peg.2461 or 358681.3.peg.2462 | -
anthranilate synthase 2 | chorismate + Ammonium => anthranilate + H2O + H+ + Pyruvate | cytosol | 4.1.3.27 | 358681.3.peg.176 or 358681.3.peg.2457 | -
3-Hydroxy-L-Kynurenine Hydrolase | H2O + 3-hydroxy-L-kynurenine => 3-hydroxyanthranilate + L-alanine | cytosol | 3.7.1.3 | g.1051.peg.454 | -
3-Hydroxyanthranilate 3, 4-Dioxygenase | 3-hydroxyanthranilate + O2 => cis,cis-2-amino-3-(3-oxoprop-1-enyl)but-2-enedioate + H+ | cytosol | 1.13.11.6 | g.1051.peg.2166 or g.1051.peg.2166 | -
Quinolinate Synthase (Eukaryotic) | cis,cis-2-amino-3-(3-oxoprop-1-enyl)but-2-enedioate => H2O + H+ + quinolinate(2-) | cytosol | - | g.1051.peg.2166 | -